2-hydroxypenta-2,4-dienoate degradation in an organism or community that the file does not name
Subsystem of ec042 (PaulineGHG/aucomana), a genome-scale metabolic model of an organism or community that the file does not name. It holds 3 reactions and 5 genes.

reaction | equation | compartment | EC | gene rule | PMID
2-OXOPENT-4-ENOATE-HYDRATASE-RXN: 2-keto-4-pentenoate hydratase | (2Z)-2-hydroxypenta-2,4-dienoate + H2O => (S)-4-hydroxy-2-oxopentanoate | cytosol | - | EC042_0387 | -
MHPELY-RXN: 4-hydroxy-2-oxovalerate aldolase | (S)-4-hydroxy-2-oxopentanoate <=> acetaldehyde + pyruvate | cytosol | - | EC042_0389 | -
ACETALD-DEHYDROG-RXN: acetaldehyde dehydrogenase | acetaldehyde + CoA + NAD+ <=> acetyl-CoA + NADH + H+ | cytosol | - | (EC042_0388) or (EC042_1294) or (EC042_2654) | -

Genes: EC042_0387, EC042_0388, EC042_1294, EC042_2654, EC042_0389